AGORA2 Klebsiella pneumoniae UHKPC32: Vitamin A metabolism
Organism: Klebsiella pneumoniae UHKPC32
6 reactions and 21 genes.
Reactions are grouped by the subsystem they have in other AGORA2 strains.

1. Retinol Dehydrogenase (All-Trans), EC 1.1.1.1, 1.1.1.105
   Nicotinamide adenine dinucleotide + All-trans-Retinol <=> proton + Nicotinamide adenine dinucleotide - reduced + All-trans-Retinal  (cytoplasm)
   Genes: HK48_RS23590 or HK48_RS17455 or HK48_RS14290 or WP_002904422.1 or WP_004151164.1 or WP_004151427.1 or WP_020314595.1 or HK48_RS17320 or HK48_RS0128105 or WP_002901258.1 or WP_004151585.1 or HK48_RS14560 or HK48_RS13370 or WP_002886990.1 or WP_002901714.1
   Rhea 21287; KEGG R02124; MetaNetX MNXR103439

2. Retinal Dehydrogenase, EC 1.2.1.36
   Water + Nicotinamide adenine dinucleotide + All-trans-Retinal => 2 proton + Nicotinamide adenine dinucleotide - reduced + all-trans-retinoate  (cytoplasm)
   Genes: WP_004151587.1 or HK48_RS05020
   Rhea 42083; KEGG R02123; MetaNetX MNXR103412

3. Retinol Isomerase (11-Cis), EC 5.2.1.7
   All-trans-Retinol <=> 11-cis-retinol  (cytoplasm)
   Genes: WP_002922909.1
   MetaNetX MNXR104002

4. Long-Chain-Alcohol O-Fatty-Acyltransferase, EC 2.3.1.75, 2.3.1.76, 2.3.1.135
   Palmitoyl-CoA (n-C16:0CoA) + 11-cis-retinol <=> 11-Cis-Retinyl-Palmitate + Coenzyme A  (cytoplasm)
   Genes: WP_002913196.1 or HK48_RS20785 or WP_002913722.1
   KEGG R08381

5. Acyl-CoA:retinol O-acyltransferase
   Acyl coenzyme A + All-trans-Retinol <=> Retinyl Ester + Coenzyme A + proton  (cytoplasm)
   Genes: WP_002913196.1 or HK48_RS20785 or WP_002913722.1

6. retinal:NAD+ oxidoreductase
   9-cis-Retinal + Water + Nicotinamide adenine dinucleotide <=> 9-cis-retinoate + 2 proton + Nicotinamide adenine dinucleotide - reduced  (cytoplasm)
   Genes: WP_004151587.1 or HK48_RS05020